Model Exported from COBRA Toolbox (emilpaulitz/PCM): lipid remodeling, cold stress (part 3 of 3)
Organism: an organism or community that the file does not name
306 reactions and 2 genes.

208. phytyl ester synthase (PES_pg67_EXP_2), EC 2.3.1.-
   [FA0705] CoA 16:3(7Z,10Z,13Z) [(7Z,10Z,13Z)-Hexadecatrienoyl-CoA] [chloroplastMembrane] + [GL0201] DG(18:1(9Z)/16:2(7Z,10Z)), prokaryotic [chloroplastMembrane] → CoA [chloroplast] + [GL0301] TG(16:2(7Z,10Z)_16:3(7Z,10Z,13Z)_18:1(9Z)) [plastoglobuli]
   Genes: ATJea_3G35840

209. phytyl ester synthase (PES_pg68_EXP_1), EC 2.3.1.-
   [FA0705] CoA 16:3(7Z,10Z,13Z) [(7Z,10Z,13Z)-Hexadecatrienoyl-CoA] [chloroplastMembrane] + [GL0201] DG(18:2(9Z,12Z)/16:1(7Z)), prokaryotic [chloroplastMembrane] → CoA [chloroplast] + [GL0301] TG(16:1(7Z)_16:3(7Z,10Z,13Z)_18:2(9Z,12Z)) [plastoglobuli]
   Genes: ATJea_1G51100

210. phytyl ester synthase (PES_pg68_EXP_2), EC 2.3.1.-
   [FA0705] CoA 16:3(7Z,10Z,13Z) [(7Z,10Z,13Z)-Hexadecatrienoyl-CoA] [chloroplastMembrane] + [GL0201] DG(18:2(9Z,12Z)/16:1(7Z)), prokaryotic [chloroplastMembrane] → CoA [chloroplast] + [GL0301] TG(16:1(7Z)_16:3(7Z,10Z,13Z)_18:2(9Z,12Z)) [plastoglobuli]
   Genes: ATJea_3G35840

211. phytyl ester synthase (PES_pg69_EXP_1), EC 2.3.1.-
   [FA0705] CoA 16:3(7Z,10Z,13Z) [(7Z,10Z,13Z)-Hexadecatrienoyl-CoA] [chloroplastMembrane] + [GL0201] DG(18:2(9Z,12Z)/16:2(7Z,10Z)), prokaryotic [chloroplastMembrane] → CoA [chloroplast] + [GL0301] TG(16:2(7Z,10Z)_16:3(7Z,10Z,13Z)_18:2(9Z,12Z)) [plastoglobuli]
   Genes: ATJea_1G51100

212. phytyl ester synthase (PES_pg69_EXP_2), EC 2.3.1.-
   [FA0705] CoA 16:3(7Z,10Z,13Z) [(7Z,10Z,13Z)-Hexadecatrienoyl-CoA] [chloroplastMembrane] + [GL0201] DG(18:2(9Z,12Z)/16:2(7Z,10Z)), prokaryotic [chloroplastMembrane] → CoA [chloroplast] + [GL0301] TG(16:2(7Z,10Z)_16:3(7Z,10Z,13Z)_18:2(9Z,12Z)) [plastoglobuli]
   Genes: ATJea_3G35840

213. phytyl ester synthase (PES_pg6_EXP_1), EC 2.3.1.-
   [FA0706] 16:0-acp [Hexadecanoyl-[acyl-carrier-protein]] [chloroplast] + [GL0201] DG(16:2(7Z,10Z)/16:3(7Z,10Z,13Z)) [chloroplastMembrane] → holo-[acyl-carrier-protein] [chloroplast] + [GL0301] TG(16:2(7Z,10Z)/16:3(7Z,10Z,13Z)/16:0) [plastoglobuli]
   Genes: ATJea_1G51100

214. phytyl ester synthase (PES_pg6_EXP_2), EC 2.3.1.-
   [FA0706] 16:0-acp [Hexadecanoyl-[acyl-carrier-protein]] [chloroplast] + [GL0201] DG(16:2(7Z,10Z)/16:3(7Z,10Z,13Z)) [chloroplastMembrane] → holo-[acyl-carrier-protein] [chloroplast] + [GL0301] TG(16:2(7Z,10Z)/16:3(7Z,10Z,13Z)/16:0) [plastoglobuli]
   Genes: ATJea_3G35840

215. phytyl ester synthase (PES_pg70_EXP_1), EC 2.3.1.-
   [FA0705] CoA 16:3(7Z,10Z,13Z) [(7Z,10Z,13Z)-Hexadecatrienoyl-CoA] [chloroplastMembrane] + [GL0201] DG(18:2(9Z,12Z)/16:3(7Z,10Z,13Z)), prokaryotic [chloroplastMembrane] → CoA [chloroplast] + [GL0301] TG(18:2(9Z,12Z)/16:3(7Z,10Z,13Z)/16:3(7Z,10Z,13Z)) [plastoglobuli]
   Genes: ATJea_1G51100

216. phytyl ester synthase (PES_pg70_EXP_2), EC 2.3.1.-
   [FA0705] CoA 16:3(7Z,10Z,13Z) [(7Z,10Z,13Z)-Hexadecatrienoyl-CoA] [chloroplastMembrane] + [GL0201] DG(18:2(9Z,12Z)/16:3(7Z,10Z,13Z)), prokaryotic [chloroplastMembrane] → CoA [chloroplast] + [GL0301] TG(18:2(9Z,12Z)/16:3(7Z,10Z,13Z)/16:3(7Z,10Z,13Z)) [plastoglobuli]
   Genes: ATJea_3G35840

217. phytyl ester synthase (PES_pg71_EXP_1), EC 2.3.1.-
   [FA0705] CoA 16:3(7Z,10Z,13Z) [(7Z,10Z,13Z)-Hexadecatrienoyl-CoA] [chloroplastMembrane] + [GL0201] DG(18:3(9Z,12Z,15Z)/16:2(7Z,10Z)), prokaryotic [chloroplastMembrane] → CoA [chloroplast] + [GL0301] TG(16:2(7Z,10Z)_16:3(7Z,10Z,13Z)_18:3(9Z,12Z,15Z)) [plastoglobuli]
   Genes: ATJea_1G51100

218. phytyl ester synthase (PES_pg71_EXP_2), EC 2.3.1.-
   [FA0705] CoA 16:3(7Z,10Z,13Z) [(7Z,10Z,13Z)-Hexadecatrienoyl-CoA] [chloroplastMembrane] + [GL0201] DG(18:3(9Z,12Z,15Z)/16:2(7Z,10Z)), prokaryotic [chloroplastMembrane] → CoA [chloroplast] + [GL0301] TG(16:2(7Z,10Z)_16:3(7Z,10Z,13Z)_18:3(9Z,12Z,15Z)) [plastoglobuli]
   Genes: ATJea_3G35840

219. phytyl ester synthase (PES_pg72_EXP_1), EC 2.3.1.-
   [FA0705] CoA 16:3(7Z,10Z,13Z) [(7Z,10Z,13Z)-Hexadecatrienoyl-CoA] [chloroplastMembrane] + [GL0201] DG(18:3(9Z,12Z,15Z)/16:3(7Z,10Z,13Z)), prokaryotic [chloroplastMembrane] → CoA [chloroplast] + [GL0301] TG(18:3(9Z,12Z,15Z)/16:3(7Z,10Z,13Z)/16:3(7Z,10Z,13Z)) [plastoglobuli]
   Genes: ATJea_1G51100

220. phytyl ester synthase (PES_pg72_EXP_2), EC 2.3.1.-
   [FA0705] CoA 16:3(7Z,10Z,13Z) [(7Z,10Z,13Z)-Hexadecatrienoyl-CoA] [chloroplastMembrane] + [GL0201] DG(18:3(9Z,12Z,15Z)/16:3(7Z,10Z,13Z)), prokaryotic [chloroplastMembrane] → CoA [chloroplast] + [GL0301] TG(18:3(9Z,12Z,15Z)/16:3(7Z,10Z,13Z)/16:3(7Z,10Z,13Z)) [plastoglobuli]
   Genes: ATJea_3G35840

221. phytyl ester synthase (PES_pg73_EXP_1), EC 2.3.1.-
   [FA0705] CoA 16:3(7Z,10Z,13Z) [(7Z,10Z,13Z)-Hexadecatrienoyl-CoA] [chloroplastMembrane] + [GL0201] DG(18:1(9Z)_18:2(9Z,12Z)) [chloroplastMembrane] → CoA [chloroplast] + [GL0301] TG(16:3(7Z,10Z,13Z)_18:1(9Z)_18:2(9Z,12Z)) [plastoglobuli]
   Genes: ATJea_1G51100

222. phytyl ester synthase (PES_pg73_EXP_2), EC 2.3.1.-
   [FA0705] CoA 16:3(7Z,10Z,13Z) [(7Z,10Z,13Z)-Hexadecatrienoyl-CoA] [chloroplastMembrane] + [GL0201] DG(18:1(9Z)_18:2(9Z,12Z)) [chloroplastMembrane] → CoA [chloroplast] + [GL0301] TG(16:3(7Z,10Z,13Z)_18:1(9Z)_18:2(9Z,12Z)) [plastoglobuli]
   Genes: ATJea_3G35840

223. phytyl ester synthase (PES_pg75_EXP_1), EC 2.3.1.-
   [FA0705] CoA 16:3(7Z,10Z,13Z) [(7Z,10Z,13Z)-Hexadecatrienoyl-CoA] [chloroplastMembrane] + [GL0201] DG(18:2(9Z,12Z)_18:3(9Z,12Z,15Z)) [chloroplastMembrane] → CoA [chloroplast] + [GL0301] TG(16:3(7Z,10Z,13Z)_18:2(9Z,12Z)_18:3(9Z,12Z,15Z)) [plastoglobuli]
   Genes: ATJea_1G51100

224. phytyl ester synthase (PES_pg75_EXP_2), EC 2.3.1.-
   [FA0705] CoA 16:3(7Z,10Z,13Z) [(7Z,10Z,13Z)-Hexadecatrienoyl-CoA] [chloroplastMembrane] + [GL0201] DG(18:2(9Z,12Z)_18:3(9Z,12Z,15Z)) [chloroplastMembrane] → CoA [chloroplast] + [GL0301] TG(16:3(7Z,10Z,13Z)_18:2(9Z,12Z)_18:3(9Z,12Z,15Z)) [plastoglobuli]
   Genes: ATJea_3G35840

225. phytyl ester synthase (PES_pg77_EXP_1), EC 2.3.1.-
   [FA0706] 18:0-acp [Stearoyl-(acyl-carrier-protein)] [chloroplast] + [GL0201] DG(16:0/16:0) [chloroplastMembrane] → holo-[acyl-carrier-protein] [chloroplast] + [GL0301] TG(16:0/16:0/18:0) [plastoglobuli]
   Genes: ATJea_1G51100

226. phytyl ester synthase (PES_pg77_EXP_2), EC 2.3.1.-
   [FA0706] 18:0-acp [Stearoyl-(acyl-carrier-protein)] [chloroplast] + [GL0201] DG(16:0/16:0) [chloroplastMembrane] → holo-[acyl-carrier-protein] [chloroplast] + [GL0301] TG(16:0/16:0/18:0) [plastoglobuli]
   Genes: ATJea_3G35840

227. phytyl ester synthase (PES_pg78_EXP_1), EC 2.3.1.-
   [FA0706] 18:0-acp [Stearoyl-(acyl-carrier-protein)] [chloroplast] + [GL0201] DG(16:1(7Z)_16:0) [chloroplastMembrane] → holo-[acyl-carrier-protein] [chloroplast] + [GL0301] TG(16:1(7Z)/16:0/18:0) [plastoglobuli]
   Genes: ATJea_1G51100

228. phytyl ester synthase (PES_pg78_EXP_2), EC 2.3.1.-
   [FA0706] 18:0-acp [Stearoyl-(acyl-carrier-protein)] [chloroplast] + [GL0201] DG(16:1(7Z)_16:0) [chloroplastMembrane] → holo-[acyl-carrier-protein] [chloroplast] + [GL0301] TG(16:1(7Z)/16:0/18:0) [plastoglobuli]
   Genes: ATJea_3G35840

229. phytyl ester synthase (PES_pg79_EXP_1), EC 2.3.1.-
   [FA0706] 18:0-acp [Stearoyl-(acyl-carrier-protein)] [chloroplast] + [GL0201] DG(16:1(7Z)/16:1(7Z)) [chloroplastMembrane] → holo-[acyl-carrier-protein] [chloroplast] + [GL0301] TG(16:1(7Z)/16:1(7Z)/18:0) [plastoglobuli]
   Genes: ATJea_1G51100

230. phytyl ester synthase (PES_pg79_EXP_2), EC 2.3.1.-
   [FA0706] 18:0-acp [Stearoyl-(acyl-carrier-protein)] [chloroplast] + [GL0201] DG(16:1(7Z)/16:1(7Z)) [chloroplastMembrane] → holo-[acyl-carrier-protein] [chloroplast] + [GL0301] TG(16:1(7Z)/16:1(7Z)/18:0) [plastoglobuli]
   Genes: ATJea_3G35840

231. phytyl ester synthase (PES_pg7_EXP_1), EC 2.3.1.-
   [FA0706] 16:0-acp [Hexadecanoyl-[acyl-carrier-protein]] [chloroplast] + [GL0201] DG(18:1(9Z)/16:0), prokaryotic [chloroplastMembrane] → holo-[acyl-carrier-protein] [chloroplast] + [GL0301] TG(16:0_16:0_18:1(9Z)) [plastoglobuli]
   Genes: ATJea_1G51100

232. phytyl ester synthase (PES_pg7_EXP_2), EC 2.3.1.-
   [FA0706] 16:0-acp [Hexadecanoyl-[acyl-carrier-protein]] [chloroplast] + [GL0201] DG(18:1(9Z)/16:0), prokaryotic [chloroplastMembrane] → holo-[acyl-carrier-protein] [chloroplast] + [GL0301] TG(16:0_16:0_18:1(9Z)) [plastoglobuli]
   Genes: ATJea_3G35840

233. phytyl ester synthase (PES_pg80_EXP_1), EC 2.3.1.-
   [FA0706] 18:0-acp [Stearoyl-(acyl-carrier-protein)] [chloroplast] + [GL0201] DG(16:1(7Z)_16:2(7Z,10Z)) [chloroplastMembrane] → holo-[acyl-carrier-protein] [chloroplast] + [GL0301] TG(16:1(7Z)/16:2(7Z,10Z)/18:0) [plastoglobuli]
   Genes: ATJea_1G51100

234. phytyl ester synthase (PES_pg80_EXP_2), EC 2.3.1.-
   [FA0706] 18:0-acp [Stearoyl-(acyl-carrier-protein)] [chloroplast] + [GL0201] DG(16:1(7Z)_16:2(7Z,10Z)) [chloroplastMembrane] → holo-[acyl-carrier-protein] [chloroplast] + [GL0301] TG(16:1(7Z)/16:2(7Z,10Z)/18:0) [plastoglobuli]
   Genes: ATJea_3G35840

235. phytyl ester synthase (PES_pg81_EXP_1), EC 2.3.1.-
   [FA0706] 18:0-acp [Stearoyl-(acyl-carrier-protein)] [chloroplast] + [GL0201] DG(16:2(7Z,10Z)/16:2(7Z,10Z)) [chloroplastMembrane] → holo-[acyl-carrier-protein] [chloroplast] + [GL0301] TG(16:2(7Z,10Z)/16:2(7Z,10Z)/18:0) [plastoglobuli]
   Genes: ATJea_1G51100

236. phytyl ester synthase (PES_pg81_EXP_2), EC 2.3.1.-
   [FA0706] 18:0-acp [Stearoyl-(acyl-carrier-protein)] [chloroplast] + [GL0201] DG(16:2(7Z,10Z)/16:2(7Z,10Z)) [chloroplastMembrane] → holo-[acyl-carrier-protein] [chloroplast] + [GL0301] TG(16:2(7Z,10Z)/16:2(7Z,10Z)/18:0) [plastoglobuli]
   Genes: ATJea_3G35840

237. phytyl ester synthase (PES_pg82_EXP_1), EC 2.3.1.-
   [FA0706] 18:0-acp [Stearoyl-(acyl-carrier-protein)] [chloroplast] + [GL0201] DG(16:2(7Z,10Z)/16:3(7Z,10Z,13Z)) [chloroplastMembrane] → holo-[acyl-carrier-protein] [chloroplast] + [GL0301] TG(16:2(7Z,10Z)/16:3(7Z,10Z,13Z)/18:0) [plastoglobuli]
   Genes: ATJea_1G51100

238. phytyl ester synthase (PES_pg82_EXP_2), EC 2.3.1.-
   [FA0706] 18:0-acp [Stearoyl-(acyl-carrier-protein)] [chloroplast] + [GL0201] DG(16:2(7Z,10Z)/16:3(7Z,10Z,13Z)) [chloroplastMembrane] → holo-[acyl-carrier-protein] [chloroplast] + [GL0301] TG(16:2(7Z,10Z)/16:3(7Z,10Z,13Z)/18:0) [plastoglobuli]
   Genes: ATJea_3G35840

239. phytyl ester synthase (PES_pg83_EXP_1), EC 2.3.1.-
   [FA0706] 18:0-acp [Stearoyl-(acyl-carrier-protein)] [chloroplast] + [GL0201] DG(18:1(9Z)/16:0), prokaryotic [chloroplastMembrane] → holo-[acyl-carrier-protein] [chloroplast] + [GL0301] TG(18:1(9Z)/16:0/18:0) [plastoglobuli]
   Genes: ATJea_1G51100

240. phytyl ester synthase (PES_pg83_EXP_2), EC 2.3.1.-
   [FA0706] 18:0-acp [Stearoyl-(acyl-carrier-protein)] [chloroplast] + [GL0201] DG(18:1(9Z)/16:0), prokaryotic [chloroplastMembrane] → holo-[acyl-carrier-protein] [chloroplast] + [GL0301] TG(18:1(9Z)/16:0/18:0) [plastoglobuli]
   Genes: ATJea_3G35840

241. phytyl ester synthase (PES_pg84_EXP_1), EC 2.3.1.-
   [FA0706] 18:0-acp [Stearoyl-(acyl-carrier-protein)] [chloroplast] + [GL0201] DG(18:1(9Z)/16:1(7Z)), prokaryotic [chloroplastMembrane] → holo-[acyl-carrier-protein] [chloroplast] + [GL0301] TG(18:1(9Z)/16:1(7Z)/18:0) [plastoglobuli]
   Genes: ATJea_1G51100

242. phytyl ester synthase (PES_pg84_EXP_2), EC 2.3.1.-
   [FA0706] 18:0-acp [Stearoyl-(acyl-carrier-protein)] [chloroplast] + [GL0201] DG(18:1(9Z)/16:1(7Z)), prokaryotic [chloroplastMembrane] → holo-[acyl-carrier-protein] [chloroplast] + [GL0301] TG(18:1(9Z)/16:1(7Z)/18:0) [plastoglobuli]
   Genes: ATJea_3G35840

243. phytyl ester synthase (PES_pg85_EXP_1), EC 2.3.1.-
   [FA0706] 18:0-acp [Stearoyl-(acyl-carrier-protein)] [chloroplast] + [GL0201] DG(16:0/18:3(9Z,12Z,15Z)), eukaryotic [chloroplastMembrane] → holo-[acyl-carrier-protein] [chloroplast] + [GL0301] TG(16:0/18:3(9Z,12Z,15Z)/18:0) [plastoglobuli]
   Genes: ATJea_1G51100

244. phytyl ester synthase (PES_pg85_EXP_2), EC 2.3.1.-
   [FA0706] 18:0-acp [Stearoyl-(acyl-carrier-protein)] [chloroplast] + [GL0201] DG(16:0/18:3(9Z,12Z,15Z)), eukaryotic [chloroplastMembrane] → holo-[acyl-carrier-protein] [chloroplast] + [GL0301] TG(16:0/18:3(9Z,12Z,15Z)/18:0) [plastoglobuli]
   Genes: ATJea_3G35840

245. phytyl ester synthase (PES_pg86_EXP_1), EC 2.3.1.-
   [FA0706] 18:0-acp [Stearoyl-(acyl-carrier-protein)] [chloroplast] + [GL0201] DG(18:1(9Z)/16:2(7Z,10Z)), prokaryotic [chloroplastMembrane] → holo-[acyl-carrier-protein] [chloroplast] + [GL0301] TG(18:1(9Z)/16:2(7Z,10Z)/18:0) [plastoglobuli]
   Genes: ATJea_1G51100

246. phytyl ester synthase (PES_pg86_EXP_2), EC 2.3.1.-
   [FA0706] 18:0-acp [Stearoyl-(acyl-carrier-protein)] [chloroplast] + [GL0201] DG(18:1(9Z)/16:2(7Z,10Z)), prokaryotic [chloroplastMembrane] → holo-[acyl-carrier-protein] [chloroplast] + [GL0301] TG(18:1(9Z)/16:2(7Z,10Z)/18:0) [plastoglobuli]
   Genes: ATJea_3G35840

247. phytyl ester synthase (PES_pg87_EXP_1), EC 2.3.1.-
   [FA0706] 18:0-acp [Stearoyl-(acyl-carrier-protein)] [chloroplast] + [GL0201] DG(18:2(9Z,12Z)/16:1(7Z)), prokaryotic [chloroplastMembrane] → holo-[acyl-carrier-protein] [chloroplast] + [GL0301] TG(18:2(9Z,12Z)/16:1(7Z)/18:0) [plastoglobuli]
   Genes: ATJea_1G51100

248. phytyl ester synthase (PES_pg87_EXP_2), EC 2.3.1.-
   [FA0706] 18:0-acp [Stearoyl-(acyl-carrier-protein)] [chloroplast] + [GL0201] DG(18:2(9Z,12Z)/16:1(7Z)), prokaryotic [chloroplastMembrane] → holo-[acyl-carrier-protein] [chloroplast] + [GL0301] TG(18:2(9Z,12Z)/16:1(7Z)/18:0) [plastoglobuli]
   Genes: ATJea_3G35840

249. phytyl ester synthase (PES_pg88_EXP_1), EC 2.3.1.-
   [FA0706] 18:0-acp [Stearoyl-(acyl-carrier-protein)] [chloroplast] + [GL0201] DG(18:2(9Z,12Z)/16:2(7Z,10Z)), prokaryotic [chloroplastMembrane] → holo-[acyl-carrier-protein] [chloroplast] + [GL0301] TG(18:2(9Z,12Z)/16:2(7Z,10Z)/18:0) [plastoglobuli]
   Genes: ATJea_1G51100

250. phytyl ester synthase (PES_pg88_EXP_2), EC 2.3.1.-
   [FA0706] 18:0-acp [Stearoyl-(acyl-carrier-protein)] [chloroplast] + [GL0201] DG(18:2(9Z,12Z)/16:2(7Z,10Z)), prokaryotic [chloroplastMembrane] → holo-[acyl-carrier-protein] [chloroplast] + [GL0301] TG(18:2(9Z,12Z)/16:2(7Z,10Z)/18:0) [plastoglobuli]
   Genes: ATJea_3G35840

251. phytyl ester synthase (PES_pg89_EXP_1), EC 2.3.1.-
   [FA0706] 18:0-acp [Stearoyl-(acyl-carrier-protein)] [chloroplast] + [GL0201] DG(18:2(9Z,12Z)/16:3(7Z,10Z,13Z)), prokaryotic [chloroplastMembrane] → holo-[acyl-carrier-protein] [chloroplast] + [GL0301] TG(18:2(9Z,12Z)/16:3(7Z,10Z,13Z)/18:0) [plastoglobuli]
   Genes: ATJea_1G51100

252. phytyl ester synthase (PES_pg89_EXP_2), EC 2.3.1.-
   [FA0706] 18:0-acp [Stearoyl-(acyl-carrier-protein)] [chloroplast] + [GL0201] DG(18:2(9Z,12Z)/16:3(7Z,10Z,13Z)), prokaryotic [chloroplastMembrane] → holo-[acyl-carrier-protein] [chloroplast] + [GL0301] TG(18:2(9Z,12Z)/16:3(7Z,10Z,13Z)/18:0) [plastoglobuli]
   Genes: ATJea_3G35840

253. phytyl ester synthase (PES_pg8_EXP_1), EC 2.3.1.-
   [FA0706] 16:0-acp [Hexadecanoyl-[acyl-carrier-protein]] [chloroplast] + [GL0201] DG(18:1(9Z)/16:1(7Z)), prokaryotic [chloroplastMembrane] → holo-[acyl-carrier-protein] [chloroplast] + [GL0301] TG(16:0_16:1(7Z)_18:1(9Z)) [plastoglobuli]
   Genes: ATJea_1G51100

254. phytyl ester synthase (PES_pg8_EXP_2), EC 2.3.1.-
   [FA0706] 16:0-acp [Hexadecanoyl-[acyl-carrier-protein]] [chloroplast] + [GL0201] DG(18:1(9Z)/16:1(7Z)), prokaryotic [chloroplastMembrane] → holo-[acyl-carrier-protein] [chloroplast] + [GL0301] TG(16:0_16:1(7Z)_18:1(9Z)) [plastoglobuli]
   Genes: ATJea_3G35840

255. phytyl ester synthase (PES_pg90_EXP_1), EC 2.3.1.-
   [FA0706] 18:0-acp [Stearoyl-(acyl-carrier-protein)] [chloroplast] + [GL0201] DG(18:3(9Z,12Z,15Z)/16:2(7Z,10Z)), prokaryotic [chloroplastMembrane] → holo-[acyl-carrier-protein] [chloroplast] + [GL0301] TG(18:3(9Z,12Z,15Z)/16:2(7Z,10Z)/18:0) [plastoglobuli]
   Genes: ATJea_1G51100

256. phytyl ester synthase (PES_pg90_EXP_2), EC 2.3.1.-
   [FA0706] 18:0-acp [Stearoyl-(acyl-carrier-protein)] [chloroplast] + [GL0201] DG(18:3(9Z,12Z,15Z)/16:2(7Z,10Z)), prokaryotic [chloroplastMembrane] → holo-[acyl-carrier-protein] [chloroplast] + [GL0301] TG(18:3(9Z,12Z,15Z)/16:2(7Z,10Z)/18:0) [plastoglobuli]
   Genes: ATJea_3G35840

257. phytyl ester synthase (PES_pg91_EXP_1), EC 2.3.1.-
   [FA0706] 18:0-acp [Stearoyl-(acyl-carrier-protein)] [chloroplast] + [GL0201] DG(18:3(9Z,12Z,15Z)/16:3(7Z,10Z,13Z)), prokaryotic [chloroplastMembrane] → holo-[acyl-carrier-protein] [chloroplast] + [GL0301] TG(18:3(9Z,12Z,15Z)/16:3(7Z,10Z,13Z)/18:0) [plastoglobuli]
   Genes: ATJea_1G51100

258. phytyl ester synthase (PES_pg91_EXP_2), EC 2.3.1.-
   [FA0706] 18:0-acp [Stearoyl-(acyl-carrier-protein)] [chloroplast] + [GL0201] DG(18:3(9Z,12Z,15Z)/16:3(7Z,10Z,13Z)), prokaryotic [chloroplastMembrane] → holo-[acyl-carrier-protein] [chloroplast] + [GL0301] TG(18:3(9Z,12Z,15Z)/16:3(7Z,10Z,13Z)/18:0) [plastoglobuli]
   Genes: ATJea_3G35840

259. phytyl ester synthase (PES_pg92_EXP_1), EC 2.3.1.-
   [FA0706] 18:0-acp [Stearoyl-(acyl-carrier-protein)] [chloroplast] + [GL0201] DG(18:1(9Z)_18:2(9Z,12Z)) [chloroplastMembrane] → holo-[acyl-carrier-protein] [chloroplast] + [GL0301] TG(18:1(9Z)/18:2(9Z,12Z)/18:0) [plastoglobuli]
   Genes: ATJea_1G51100

260. phytyl ester synthase (PES_pg92_EXP_2), EC 2.3.1.-
   [FA0706] 18:0-acp [Stearoyl-(acyl-carrier-protein)] [chloroplast] + [GL0201] DG(18:1(9Z)_18:2(9Z,12Z)) [chloroplastMembrane] → holo-[acyl-carrier-protein] [chloroplast] + [GL0301] TG(18:1(9Z)/18:2(9Z,12Z)/18:0) [plastoglobuli]
   Genes: ATJea_3G35840

261. phytyl ester synthase (PES_pg94_EXP_1), EC 2.3.1.-
   [FA0706] 18:0-acp [Stearoyl-(acyl-carrier-protein)] [chloroplast] + [GL0201] DG(18:2(9Z,12Z)_18:3(9Z,12Z,15Z)) [chloroplastMembrane] → holo-[acyl-carrier-protein] [chloroplast] + [GL0301] TG(18:2(9Z,12Z)/18:3(9Z,12Z,15Z)/18:0) [plastoglobuli]
   Genes: ATJea_1G51100

262. phytyl ester synthase (PES_pg94_EXP_2), EC 2.3.1.-
   [FA0706] 18:0-acp [Stearoyl-(acyl-carrier-protein)] [chloroplast] + [GL0201] DG(18:2(9Z,12Z)_18:3(9Z,12Z,15Z)) [chloroplastMembrane] → holo-[acyl-carrier-protein] [chloroplast] + [GL0301] TG(18:2(9Z,12Z)/18:3(9Z,12Z,15Z)/18:0) [plastoglobuli]
   Genes: ATJea_3G35840

263. phytyl ester synthase (PES_pg96_EXP_1), EC 2.3.1.-
   [FA0706] 18:1(9Z)-acp [Oleoyl-(acyl-carrier-protein)] [chloroplast] + [GL0201] DG(16:0/16:0) [chloroplastMembrane] → holo-[acyl-carrier-protein] [chloroplast] + [GL0301] TG(16:0_16:0_18:1(9Z)) [plastoglobuli]
   Genes: ATJea_1G51100

264. phytyl ester synthase (PES_pg96_EXP_2), EC 2.3.1.-
   [FA0706] 18:1(9Z)-acp [Oleoyl-(acyl-carrier-protein)] [chloroplast] + [GL0201] DG(16:0/16:0) [chloroplastMembrane] → holo-[acyl-carrier-protein] [chloroplast] + [GL0301] TG(16:0_16:0_18:1(9Z)) [plastoglobuli]
   Genes: ATJea_3G35840

265. phytyl ester synthase (PES_pg97_EXP_1), EC 2.3.1.-
   [FA0706] 18:1(9Z)-acp [Oleoyl-(acyl-carrier-protein)] [chloroplast] + [GL0201] DG(16:1(7Z)_16:0) [chloroplastMembrane] → holo-[acyl-carrier-protein] [chloroplast] + [GL0301] TG(16:0_16:1(7Z)_18:1(9Z)) [plastoglobuli]
   Genes: ATJea_1G51100

266. phytyl ester synthase (PES_pg97_EXP_2), EC 2.3.1.-
   [FA0706] 18:1(9Z)-acp [Oleoyl-(acyl-carrier-protein)] [chloroplast] + [GL0201] DG(16:1(7Z)_16:0) [chloroplastMembrane] → holo-[acyl-carrier-protein] [chloroplast] + [GL0301] TG(16:0_16:1(7Z)_18:1(9Z)) [plastoglobuli]
   Genes: ATJea_3G35840

267. phytyl ester synthase (PES_pg98_EXP_1), EC 2.3.1.-
   [FA0706] 18:1(9Z)-acp [Oleoyl-(acyl-carrier-protein)] [chloroplast] + [GL0201] DG(16:1(7Z)/16:1(7Z)) [chloroplastMembrane] → holo-[acyl-carrier-protein] [chloroplast] + [GL0301] TG(16:1(7Z)_16:1(7Z)_18:1(9Z)) [plastoglobuli]
   Genes: ATJea_1G51100

268. phytyl ester synthase (PES_pg98_EXP_2), EC 2.3.1.-
   [FA0706] 18:1(9Z)-acp [Oleoyl-(acyl-carrier-protein)] [chloroplast] + [GL0201] DG(16:1(7Z)/16:1(7Z)) [chloroplastMembrane] → holo-[acyl-carrier-protein] [chloroplast] + [GL0301] TG(16:1(7Z)_16:1(7Z)_18:1(9Z)) [plastoglobuli]
   Genes: ATJea_3G35840

269. phytyl ester synthase (PES_pg99_EXP_1), EC 2.3.1.-
   [FA0706] 18:1(9Z)-acp [Oleoyl-(acyl-carrier-protein)] [chloroplast] + [GL0201] DG(16:1(7Z)_16:2(7Z,10Z)) [chloroplastMembrane] → holo-[acyl-carrier-protein] [chloroplast] + [GL0301] TG(16:1(7Z)_16:2(7Z,10Z)_18:1(9Z)) [plastoglobuli]
   Genes: ATJea_1G51100

270. phytyl ester synthase (PES_pg99_EXP_2), EC 2.3.1.-
   [FA0706] 18:1(9Z)-acp [Oleoyl-(acyl-carrier-protein)] [chloroplast] + [GL0201] DG(16:1(7Z)_16:2(7Z,10Z)) [chloroplastMembrane] → holo-[acyl-carrier-protein] [chloroplast] + [GL0301] TG(16:1(7Z)_16:2(7Z,10Z)_18:1(9Z)) [plastoglobuli]
   Genes: ATJea_3G35840

271. phytyl ester synthase (PES_pg9_EXP_1), EC 2.3.1.-
   [FA0706] 16:0-acp [Hexadecanoyl-[acyl-carrier-protein]] [chloroplast] + [GL0201] DG(16:0/18:3(9Z,12Z,15Z)), eukaryotic [chloroplastMembrane] → holo-[acyl-carrier-protein] [chloroplast] + [GL0301] TG(16:0_16:0_18:3(9Z,12Z,15Z)) [plastoglobuli]
   Genes: ATJea_1G51100

272. phytyl ester synthase (PES_pg9_EXP_2), EC 2.3.1.-
   [FA0706] 16:0-acp [Hexadecanoyl-[acyl-carrier-protein]] [chloroplast] + [GL0201] DG(16:0/18:3(9Z,12Z,15Z)), eukaryotic [chloroplastMembrane] → holo-[acyl-carrier-protein] [chloroplast] + [GL0301] TG(16:0_16:0_18:3(9Z,12Z,15Z)) [plastoglobuli]
   Genes: ATJea_3G35840

273. galactolipid galactosyltransferase (SFR_h62), EC 2.4.1.184
   [GL0501] MGDG(18:3(9Z,12Z,15Z)/18:3(9Z,12Z,15Z)) + [GL0501] MGDG(18:1(9Z)/16:2(7Z,10Z)), prokaryotic → [GL0201] DG(18:3(9Z,12Z,15Z)/18:3(9Z,12Z,15Z)) + [GL0501] DGDG(18:1(9Z)/16:2(7Z,10Z)), prokaryotic  (chloroplastMembrane)

274. phytyl ester synthase (PES_pg114_EXP_1), EC 2.3.1.-
   [FA0706] 18:1(9Z)-acp [Oleoyl-(acyl-carrier-protein)] [chloroplast] + [GL0201] DG(18:3(9Z,12Z,15Z)/18:3(9Z,12Z,15Z)) [chloroplastMembrane] → holo-[acyl-carrier-protein] [chloroplast] + [GL0301] TG(18:3(9Z,12Z,15Z)/18:3(9Z,12Z,15Z)/18:1(9Z)) [plastoglobuli]
   Genes: ATJea_1G51100

275. phytyl ester synthase (PES_pg114_EXP_2), EC 2.3.1.-
   [FA0706] 18:1(9Z)-acp [Oleoyl-(acyl-carrier-protein)] [chloroplast] + [GL0201] DG(18:3(9Z,12Z,15Z)/18:3(9Z,12Z,15Z)) [chloroplastMembrane] → holo-[acyl-carrier-protein] [chloroplast] + [GL0301] TG(18:3(9Z,12Z,15Z)/18:3(9Z,12Z,15Z)/18:1(9Z)) [plastoglobuli]
   Genes: ATJea_3G35840

276. phytyl ester synthase (PES_pg133_EXP_1), EC 2.3.1.-
   [FA0705] CoA 18:2(9Z,12Z) [Linoleoyl-CoA] [chloroplastMembrane] + [GL0201] DG(18:3(9Z,12Z,15Z)/18:3(9Z,12Z,15Z)) [chloroplastMembrane] → CoA [chloroplast] + [GL0301] TG(18:2(9Z,12Z)_18:3(9Z,12Z,15Z)_18:3(9Z,12Z,15Z)) [plastoglobuli]
   Genes: ATJea_1G51100

277. phytyl ester synthase (PES_pg133_EXP_2), EC 2.3.1.-
   [FA0705] CoA 18:2(9Z,12Z) [Linoleoyl-CoA] [chloroplastMembrane] + [GL0201] DG(18:3(9Z,12Z,15Z)/18:3(9Z,12Z,15Z)) [chloroplastMembrane] → CoA [chloroplast] + [GL0301] TG(18:2(9Z,12Z)_18:3(9Z,12Z,15Z)_18:3(9Z,12Z,15Z)) [plastoglobuli]
   Genes: ATJea_3G35840

278. phytyl ester synthase (PES_pg152_EXP_1), EC 2.3.1.-
   [FA0705] CoA 18:3(9Z,12Z,15Z) [Linolenoyl-CoA] [chloroplastMembrane] + [GL0201] DG(18:3(9Z,12Z,15Z)/18:3(9Z,12Z,15Z)) [chloroplastMembrane] → CoA [chloroplast] + [GL0301] TG(18:3(9Z,12Z,15Z)/18:3(9Z,12Z,15Z)/18:3(9Z,12Z,15Z)) [plastoglobuli]
   Genes: ATJea_1G51100

279. phytyl ester synthase (PES_pg152_EXP_2), EC 2.3.1.-
   [FA0705] CoA 18:3(9Z,12Z,15Z) [Linolenoyl-CoA] [chloroplastMembrane] + [GL0201] DG(18:3(9Z,12Z,15Z)/18:3(9Z,12Z,15Z)) [chloroplastMembrane] → CoA [chloroplast] + [GL0301] TG(18:3(9Z,12Z,15Z)/18:3(9Z,12Z,15Z)/18:3(9Z,12Z,15Z)) [plastoglobuli]
   Genes: ATJea_3G35840

280. phytyl ester synthase (PES_pg19_EXP_1), EC 2.3.1.-
   [FA0706] 16:0-acp [Hexadecanoyl-[acyl-carrier-protein]] [chloroplast] + [GL0201] DG(18:3(9Z,12Z,15Z)/18:3(9Z,12Z,15Z)) [chloroplastMembrane] → holo-[acyl-carrier-protein] [chloroplast] + [GL0301] TG(16:0_18:3(9Z,12Z,15Z)_18:3(9Z,12Z,15Z)) [plastoglobuli]
   Genes: ATJea_1G51100

281. phytyl ester synthase (PES_pg19_EXP_2), EC 2.3.1.-
   [FA0706] 16:0-acp [Hexadecanoyl-[acyl-carrier-protein]] [chloroplast] + [GL0201] DG(18:3(9Z,12Z,15Z)/18:3(9Z,12Z,15Z)) [chloroplastMembrane] → holo-[acyl-carrier-protein] [chloroplast] + [GL0301] TG(16:0_18:3(9Z,12Z,15Z)_18:3(9Z,12Z,15Z)) [plastoglobuli]
   Genes: ATJea_3G35840

282. phytyl ester synthase (PES_pg38_EXP_1), EC 2.3.1.-
   [FA0705] CoA 16:1(7Z) [cis-hexadec-7-enoyl-CoA] [chloroplastMembrane] + [GL0201] DG(18:3(9Z,12Z,15Z)/18:3(9Z,12Z,15Z)) [chloroplastMembrane] → CoA [chloroplast] + [GL0301] TG(18:3(9Z,12Z,15Z)/18:3(9Z,12Z,15Z)/16:1(7Z)) [plastoglobuli]
   Genes: ATJea_1G51100

283. phytyl ester synthase (PES_pg38_EXP_2), EC 2.3.1.-
   [FA0705] CoA 16:1(7Z) [cis-hexadec-7-enoyl-CoA] [chloroplastMembrane] + [GL0201] DG(18:3(9Z,12Z,15Z)/18:3(9Z,12Z,15Z)) [chloroplastMembrane] → CoA [chloroplast] + [GL0301] TG(18:3(9Z,12Z,15Z)/18:3(9Z,12Z,15Z)/16:1(7Z)) [plastoglobuli]
   Genes: ATJea_3G35840

284. phytyl ester synthase (PES_pg57_EXP_1), EC 2.3.1.-
   [FA0705] CoA 16:2(7Z,10Z) [(7Z,10Z)-Hexadecadienoyl-CoA] [chloroplastMembrane] + [GL0201] DG(18:3(9Z,12Z,15Z)/18:3(9Z,12Z,15Z)) [chloroplastMembrane] → CoA [chloroplast] + [GL0301] TG(16:2(7Z,10Z)_18:3(9Z,12Z,15Z)_18:3(9Z,12Z,15Z)) [plastoglobuli]
   Genes: ATJea_1G51100

285. phytyl ester synthase (PES_pg57_EXP_2), EC 2.3.1.-
   [FA0705] CoA 16:2(7Z,10Z) [(7Z,10Z)-Hexadecadienoyl-CoA] [chloroplastMembrane] + [GL0201] DG(18:3(9Z,12Z,15Z)/18:3(9Z,12Z,15Z)) [chloroplastMembrane] → CoA [chloroplast] + [GL0301] TG(16:2(7Z,10Z)_18:3(9Z,12Z,15Z)_18:3(9Z,12Z,15Z)) [plastoglobuli]
   Genes: ATJea_3G35840

286. phytyl ester synthase (PES_pg76_EXP_1), EC 2.3.1.-
   [FA0705] CoA 16:3(7Z,10Z,13Z) [(7Z,10Z,13Z)-Hexadecatrienoyl-CoA] [chloroplastMembrane] + [GL0201] DG(18:3(9Z,12Z,15Z)/18:3(9Z,12Z,15Z)) [chloroplastMembrane] → CoA [chloroplast] + [GL0301] TG(16:3(7Z,10Z,13Z)_18:3(9Z,12Z,15Z)_18:3(9Z,12Z,15Z)) [plastoglobuli]
   Genes: ATJea_1G51100

287. phytyl ester synthase (PES_pg76_EXP_2), EC 2.3.1.-
   [FA0705] CoA 16:3(7Z,10Z,13Z) [(7Z,10Z,13Z)-Hexadecatrienoyl-CoA] [chloroplastMembrane] + [GL0201] DG(18:3(9Z,12Z,15Z)/18:3(9Z,12Z,15Z)) [chloroplastMembrane] → CoA [chloroplast] + [GL0301] TG(16:3(7Z,10Z,13Z)_18:3(9Z,12Z,15Z)_18:3(9Z,12Z,15Z)) [plastoglobuli]
   Genes: ATJea_3G35840

288. phytyl ester synthase (PES_pg95_EXP_1), EC 2.3.1.-
   [FA0706] 18:0-acp [Stearoyl-(acyl-carrier-protein)] [chloroplast] + [GL0201] DG(18:3(9Z,12Z,15Z)/18:3(9Z,12Z,15Z)) [chloroplastMembrane] → holo-[acyl-carrier-protein] [chloroplast] + [GL0301] TG(18:3(9Z,12Z,15Z)/18:3(9Z,12Z,15Z)/18:0) [plastoglobuli]
   Genes: ATJea_1G51100

289. phytyl ester synthase (PES_pg95_EXP_2), EC 2.3.1.-
   [FA0706] 18:0-acp [Stearoyl-(acyl-carrier-protein)] [chloroplast] + [GL0201] DG(18:3(9Z,12Z,15Z)/18:3(9Z,12Z,15Z)) [chloroplastMembrane] → holo-[acyl-carrier-protein] [chloroplast] + [GL0301] TG(18:3(9Z,12Z,15Z)/18:3(9Z,12Z,15Z)/18:0) [plastoglobuli]
   Genes: ATJea_3G35840

290. galactolipid galactosyltransferase (SFR_h93), EC 2.4.1.184
   [GL0501] MGDG(18:2(9Z,12Z)/18:2(9Z,12Z)) + [GL0501] MGDG(18:2(9Z,12Z)_18:3(9Z,12Z,15Z)) → [GL0201] DG(18:2(9Z,12Z)/18:2(9Z,12Z)) + [GL0501] DGDG(18:2(9Z,12Z)_18:3(9Z,12Z,15Z))  (chloroplastMembrane)

291. phytyl ester synthase (PES_pg112_EXP_1), EC 2.3.1.-
   [FA0706] 18:1(9Z)-acp [Oleoyl-(acyl-carrier-protein)] [chloroplast] + [GL0201] DG(18:2(9Z,12Z)/18:2(9Z,12Z)) [chloroplastMembrane] → holo-[acyl-carrier-protein] [chloroplast] + [GL0301] TG(18:1(9Z)_18:2(9Z,12Z)_18:2(9Z,12Z)) [plastoglobuli]
   Genes: ATJea_1G51100

292. phytyl ester synthase (PES_pg112_EXP_2), EC 2.3.1.-
   [FA0706] 18:1(9Z)-acp [Oleoyl-(acyl-carrier-protein)] [chloroplast] + [GL0201] DG(18:2(9Z,12Z)/18:2(9Z,12Z)) [chloroplastMembrane] → holo-[acyl-carrier-protein] [chloroplast] + [GL0301] TG(18:1(9Z)_18:2(9Z,12Z)_18:2(9Z,12Z)) [plastoglobuli]
   Genes: ATJea_3G35840

293. phytyl ester synthase (PES_pg131_EXP_1), EC 2.3.1.-
   [FA0705] CoA 18:2(9Z,12Z) [Linoleoyl-CoA] [chloroplastMembrane] + [GL0201] DG(18:2(9Z,12Z)/18:2(9Z,12Z)) [chloroplastMembrane] → CoA [chloroplast] + [GL0301] TG(18:2(9Z,12Z)/18:2(9Z,12Z)/18:2(9Z,12Z)) [plastoglobuli]
   Genes: ATJea_1G51100

294. phytyl ester synthase (PES_pg131_EXP_2), EC 2.3.1.-
   [FA0705] CoA 18:2(9Z,12Z) [Linoleoyl-CoA] [chloroplastMembrane] + [GL0201] DG(18:2(9Z,12Z)/18:2(9Z,12Z)) [chloroplastMembrane] → CoA [chloroplast] + [GL0301] TG(18:2(9Z,12Z)/18:2(9Z,12Z)/18:2(9Z,12Z)) [plastoglobuli]
   Genes: ATJea_3G35840

295. phytyl ester synthase (PES_pg150_EXP_1), EC 2.3.1.-
   [FA0705] CoA 18:3(9Z,12Z,15Z) [Linolenoyl-CoA] [chloroplastMembrane] + [GL0201] DG(18:2(9Z,12Z)/18:2(9Z,12Z)) [chloroplastMembrane] → CoA [chloroplast] + [GL0301] TG(18:2(9Z,12Z)_18:2(9Z,12Z)_18:3(9Z,12Z,15Z)) [plastoglobuli]
   Genes: ATJea_1G51100

296. phytyl ester synthase (PES_pg150_EXP_2), EC 2.3.1.-
   [FA0705] CoA 18:3(9Z,12Z,15Z) [Linolenoyl-CoA] [chloroplastMembrane] + [GL0201] DG(18:2(9Z,12Z)/18:2(9Z,12Z)) [chloroplastMembrane] → CoA [chloroplast] + [GL0301] TG(18:2(9Z,12Z)_18:2(9Z,12Z)_18:3(9Z,12Z,15Z)) [plastoglobuli]
   Genes: ATJea_3G35840

297. phytyl ester synthase (PES_pg17_EXP_1), EC 2.3.1.-
   [FA0706] 16:0-acp [Hexadecanoyl-[acyl-carrier-protein]] [chloroplast] + [GL0201] DG(18:2(9Z,12Z)/18:2(9Z,12Z)) [chloroplastMembrane] → holo-[acyl-carrier-protein] [chloroplast] + [GL0301] TG(18:2(9Z,12Z)/18:2(9Z,12Z)/16:0) [plastoglobuli]
   Genes: ATJea_1G51100

298. phytyl ester synthase (PES_pg17_EXP_2), EC 2.3.1.-
   [FA0706] 16:0-acp [Hexadecanoyl-[acyl-carrier-protein]] [chloroplast] + [GL0201] DG(18:2(9Z,12Z)/18:2(9Z,12Z)) [chloroplastMembrane] → holo-[acyl-carrier-protein] [chloroplast] + [GL0301] TG(18:2(9Z,12Z)/18:2(9Z,12Z)/16:0) [plastoglobuli]
   Genes: ATJea_3G35840

299. phytyl ester synthase (PES_pg36_EXP_1), EC 2.3.1.-
   [FA0705] CoA 16:1(7Z) [cis-hexadec-7-enoyl-CoA] [chloroplastMembrane] + [GL0201] DG(18:2(9Z,12Z)/18:2(9Z,12Z)) [chloroplastMembrane] → CoA [chloroplast] + [GL0301] TG(16:1(7Z)_18:2(9Z,12Z)_18:2(9Z,12Z)) [plastoglobuli]
   Genes: ATJea_1G51100

300. phytyl ester synthase (PES_pg36_EXP_2), EC 2.3.1.-
   [FA0705] CoA 16:1(7Z) [cis-hexadec-7-enoyl-CoA] [chloroplastMembrane] + [GL0201] DG(18:2(9Z,12Z)/18:2(9Z,12Z)) [chloroplastMembrane] → CoA [chloroplast] + [GL0301] TG(16:1(7Z)_18:2(9Z,12Z)_18:2(9Z,12Z)) [plastoglobuli]
   Genes: ATJea_3G35840

301. phytyl ester synthase (PES_pg55_EXP_1), EC 2.3.1.-
   [FA0705] CoA 16:2(7Z,10Z) [(7Z,10Z)-Hexadecadienoyl-CoA] [chloroplastMembrane] + [GL0201] DG(18:2(9Z,12Z)/18:2(9Z,12Z)) [chloroplastMembrane] → CoA [chloroplast] + [GL0301] TG(16:2(7Z,10Z)_18:2(9Z,12Z)_18:2(9Z,12Z)) [plastoglobuli]
   Genes: ATJea_1G51100

302. phytyl ester synthase (PES_pg55_EXP_2), EC 2.3.1.-
   [FA0705] CoA 16:2(7Z,10Z) [(7Z,10Z)-Hexadecadienoyl-CoA] [chloroplastMembrane] + [GL0201] DG(18:2(9Z,12Z)/18:2(9Z,12Z)) [chloroplastMembrane] → CoA [chloroplast] + [GL0301] TG(16:2(7Z,10Z)_18:2(9Z,12Z)_18:2(9Z,12Z)) [plastoglobuli]
   Genes: ATJea_3G35840

303. phytyl ester synthase (PES_pg74_EXP_1), EC 2.3.1.-
   [FA0705] CoA 16:3(7Z,10Z,13Z) [(7Z,10Z,13Z)-Hexadecatrienoyl-CoA] [chloroplastMembrane] + [GL0201] DG(18:2(9Z,12Z)/18:2(9Z,12Z)) [chloroplastMembrane] → CoA [chloroplast] + [GL0301] TG(16:3(7Z,10Z,13Z)_18:2(9Z,12Z)_18:2(9Z,12Z)) [plastoglobuli]
   Genes: ATJea_1G51100

304. phytyl ester synthase (PES_pg74_EXP_2), EC 2.3.1.-
   [FA0705] CoA 16:3(7Z,10Z,13Z) [(7Z,10Z,13Z)-Hexadecatrienoyl-CoA] [chloroplastMembrane] + [GL0201] DG(18:2(9Z,12Z)/18:2(9Z,12Z)) [chloroplastMembrane] → CoA [chloroplast] + [GL0301] TG(16:3(7Z,10Z,13Z)_18:2(9Z,12Z)_18:2(9Z,12Z)) [plastoglobuli]
   Genes: ATJea_3G35840

305. phytyl ester synthase (PES_pg93_EXP_1), EC 2.3.1.-
   [FA0706] 18:0-acp [Stearoyl-(acyl-carrier-protein)] [chloroplast] + [GL0201] DG(18:2(9Z,12Z)/18:2(9Z,12Z)) [chloroplastMembrane] → holo-[acyl-carrier-protein] [chloroplast] + [GL0301] TG(18:2(9Z,12Z)/18:2(9Z,12Z)/18:0) [plastoglobuli]
   Genes: ATJea_1G51100

306. phytyl ester synthase (PES_pg93_EXP_2), EC 2.3.1.-
   [FA0706] 18:0-acp [Stearoyl-(acyl-carrier-protein)] [chloroplast] + [GL0201] DG(18:2(9Z,12Z)/18:2(9Z,12Z)) [chloroplastMembrane] → holo-[acyl-carrier-protein] [chloroplast] + [GL0301] TG(18:2(9Z,12Z)/18:2(9Z,12Z)/18:0) [plastoglobuli]
   Genes: ATJea_3G35840